One subsystem of 243273.25 (emmamglass/ProbioticsAndWomensHealth), a genome-scale metabolic model of Mycoplasmoides genitalium G37: 6 reactions and 1 gene.
The model file names no subsystems; reactions are grouped by the subsystem or pathway that their identifiers have in BiGG, VMH, KEGG or MetaCyc, so a group may be only a fragment of its pathway.
Identifiers like mvr:X781_11520 are KEGG genes, often of other species, which seem to stand in for this genome's matching genes.

1. Protein-N(pai)-phosphohistidine:sugar N(pai)-phosphotransferase, EC 2.7.1.69
   N-Acetyl-beta-D-glucosamine + Protein N-pros-phosphohistidine <=> N-Acetyl-D-glucosamine 6-phosphate + Protein histidine  (cytosol)
   Genes: mvr:X781_11520

2. Acetyl-CoA:D-glucosamine-1-phosphate N-acetyltransferase, EC 2.3.1.157
   D-Glucosamine1-phosphate + Acetyl-CoA => N-Acetyl-D-glucosamine1-phosphate + CoA + H+  (cytosol)

3. Acetyl-CoA:D-glucosamine-1-phosphate N-acetyltransferase, EC 2.3.1.157
   Acetyl-CoA + D-Glucosamine1-phosphate => 2-acetamido-2-deoxy-1-O-phosphonato-alpha-D-glucopyranose + CoA + H+  (cytosol)

4. N-acetylglucosamine-1-phosphate uridyltransferase, EC 2.7.7.23
   UTP + 2-acetamido-2-deoxy-1-O-phosphonato-alpha-D-glucopyranose <=> PPi + UDP-N-acetylglucosamine  (cytosol)

5. Phosphoenolpyruvate:Udp-N-Acetyl-D-Glucosamine 1-Carboxyvinyl-Transferase, EC 2.5.1.7
   UDP-N-acetylglucosamine + Phosphoenolpyruvate => UDP-N-acetylglucosamine enolpyruvate + Phosphate  (cytosol)

6. UDP-N-acetylmuramate:NADP+ oxidoreductase, EC 1.1.1.158, 1.3.1.98
   UDP-MurNAc + NAD <=> UDP-N-acetylglucosamine enolpyruvate + NADH + H+  (cytosol)

Subsystem: Amino sugar and nucleotide sugar metabolism